D-Glutamine and D-glutamate metabolism in Nitrobacter winogradskyi
Subsystem of Nitrobacter_winogradskyi_Nb-255_SEED_model (chaplenf/microBiome-v2.1), a genome-scale metabolic model of Nitrobacter winogradskyi. It holds 3 reactions and 3 genes.
The model file names no subsystems; reactions are grouped by the subsystem or pathway that their identifiers have in BiGG, VMH, KEGG or MetaCyc, so a group may be only a fragment of its pathway.

reaction | equation | compartment | EC | gene rule | PMID
UDP-N-acetylmuramate:L-alanine ligase (ADP-forming) | ATP + L-Alanine + UDP-MurNAc => ADP + Phosphate + H+ + UDP-N-acetylmuramoyl-L-alanine | cytosol | 6.3.2.8 | peg.2993 | -
UDP-N-acetylmuramoyl-L-alanine:D-glutamate ligase(ADP-forming) | ATP + D-Glutamate + UDP-N-acetylmuramoyl-L-alanine => ADP + Phosphate + H+ + UDP-N-acetylmuramoyl-L-alanyl-D-glutamate | cytosol | 6.3.2.9 | peg.2992 | -
L-Glutamate racemase | L-Glutamate <=> D-Glutamate | cytosol | 5.1.1.3 | peg.2132 | -

Genes: peg.2992, peg.2993, peg.2132